One subsystem of agita_genomic (mishakula-group/Dechloromonas_agitata_GSM), a genome-scale metabolic model of an organism or community that the file does not name: 5 reactions and 4 genes.

1. ATP:FMN adenylyltransferase, EC 2.7.7.2
   ATP-c0 + FMN-c0 ⇌ PPi-c0 + FAD-c0  (cytosol)
   Genes: NZ_KI912532_1_2066535_2067404

2. D-ribulose 5-phosphate formate-lyase (L-3,4-dihydroxybutan-2-one 4-phosphate-forming), EC 4.1.99.12
   D-Ribulose5-phosphate-c0 → H+-c0 + Formate-c0 + 3-4-dihydroxy-2-butanone4-phosphate-c0  (cytosol)
   Genes: NZ_KI912532_1_1346040_1344982

3. 5-amino-6-(D-ribitylamino)uracil butanedionetransferase, EC 2.5.1.78
   4--1-D-Ribitylamino-5-aminouracil-c0 + 3-4-dihydroxy-2-butanone4-phosphate-c0 ⇌ 2 H2O-c0 + Phosphate-c0 + H+-c0 + 6-7-Dimethyl-8--1-D-ribityllumazine-c0  (cytosol)
   Genes: NZ_KI912532_1_1344945_1344478

4. 2,5-Diamino-6-hydroxy-4-(5-phosphoribosylamino)-pyrimidine 2-aminohydrolase, EC 3.5.4.26
   H2O-c0 + H+-c0 + 2,5-Diamino-6-(5'-phosphoribosylamino)-4-pyrimidineone → NH3-c0 + 5-Amino-6--5-phosphoribosylaminouracil-c0  (cytosol)
   Genes: NZ_KI912532_1_1530982_1532043

5. 2,5-diamino-6-ribitylamino-4(3H)-pyrimidinone 5'-phosphate deaminase, EC 3.5.4.26
   H2O-c0 + H+-c0 + 2,5-diamino-6-ribitylamino-4(3H)-pyrimidinone 5'-phosphate → NH3-c0 + 5-Amino-6--5-phosphoribitylaminouracil-c0  (cytosol)
   Genes: NZ_KI912532_1_1530982_1532043

Genes: NZ_KI912532_1_2066535_2067404, NZ_KI912532_1_1530982_1532043, NZ_KI912532_1_1344945_1344478, NZ_KI912532_1_1346040_1344982

Subsystem: flavin biosynthesis II (archaea)